Pathway: Nucleotide excision repair - Rhodothermus marinus SG0.5JP17-172
KEGG pathway rmg03420
Organism: Rhodothermus marinus SG0.5JP17-172 (Prokaryotes > Bacteria > Rhodothermota > Rhodothermus)
Projected from a reference pathway through KEGG orthologs, so not all of it need apply to this organism.
Class: Genetic Information Processing > Replication and repair

[Genes]
* Rhom172_2772: transcription-repair coupling factor [K03723; EC 5.6.2.4]
* Rhom172_0080: UvrABC system protein A [K03701]
* Rhom172_2747: excinuclease ABC, A subunit [K03701]
* Rhom172_0049: UvrABC system protein B [K03702]
* Rhom172_1298: UvrABC system protein C [K03703]
* Rhom172_0298: UvrD/REP helicase [K03657; EC 5.6.2.4]
* Rhom172_0396: UvrD/REP helicase [K03657; EC 5.6.2.4]
* Rhom172_0448: UvrD/REP helicase [K03657; EC 5.6.2.4]
* Rhom172_1405: DNA polymerase I [K02335; EC 2.7.7.7]
* Rhom172_1266: DNA ligase [K01972; EC 6.5.1.2]
